One subsystem of AGORA2 Lachnospira nov ERR1204071, a genome-scale metabolic model of Lachnospira nov ERR1204071, version 2.01: 13 reactions and 20 genes.
Reactions are grouped by the subsystem they have in other AGORA2 strains.

reaction | equation | compartment | EC | gene rule | PMID
Carbamoyl-Phosphate Synthase (Glutamine-Hydrolysing) | 2 ATP + L-glutamine + H2O + Bicarbonate → 2 ADP + Carbamoyl phosphate + L-glutamate + 2 H+ + phosphate | cytoplasm | 6.3.5.5 | ERR1204071.contigs.RAST.CDS.2101 and ERR1204071.contigs.RAST.CDS.2102 | -
aspartate carbamoyltransferase | L-aspartate + Carbamoyl phosphate → N-Carbamoyl-L-aspartate + H+ + phosphate | cytoplasm | 2.1.3.2 | ERR1204071.contigs.RAST.CDS.278 or ERR1204071.contigs.RAST.CDS.1736 or ERR1204071.contigs.RAST.CDS.1735 | -
Dihydroorotase | (S)-dihydroorotate + H2O ⇌ N-Carbamoyl-L-aspartate + H+ | cytoplasm | 3.5.2.3 | ERR1204071.contigs.RAST.CDS.661 or ERR1204071.contigs.RAST.CDS.769 | -
CTP Synthase (Glutamine) | ATP + L-glutamine + H2O + UTP → ADP + CTP + L-glutamate + 2 H+ + phosphate | cytoplasm | 6.3.4.2 | ERR1204071.contigs.RAST.CDS.2769 | -
dihydoorotic acid dehydrogenase (quinone8) | (S)-dihydroorotate + Ubiquinone-8 → Orotate + Ubiquinol-8 | cytoplasm | 1.3.5.2 | ERR1204071.contigs.RAST.CDS.766 and ERR1204071.contigs.RAST.CDS.767 | -
Orotidine-5-phosphate pyrophosphate phosphoribosyltransferase | Orotate + 5-Phospho-alpha-D-ribose 1-diphosphate → Orotidine 5-phosphate + Diphosphate | cytoplasm | 2.4.2.10 | ERR1204071.contigs.RAST.CDS.751 | -
Orotidine-5-Phosphate Decarboxylase | H+ + Orotidine 5-phosphate → CO2 + UMP | cytoplasm | 4.1.1.23 | ERR1204071.contigs.RAST.CDS.768 | -
dihydroorotic acid (menaquinone-8) | (S)-dihydroorotate + Menaquinone 8 → Menaquinol 8 + Orotate | cytoplasm | 1.3.5.2 | ERR1204071.contigs.RAST.CDS.766 and ERR1204071.contigs.RAST.CDS.767 | -
thymidine kinase GTPThymidine | GTP + Thymidine → dTMP + GDP + H+ | cytoplasm | 2.7.1.21 | - | -
Uridine Kinase (ATP:Uridine) | ATP + Uridine → ADP + H+ + UMP | cytoplasm | 2.7.1.213, 2.7.1.48 | ERR1204071.contigs.RAST.CDS.496 | -
uridine kinase (GTP:Uridine) | GTP + Uridine → GDP + H+ + UMP | cytoplasm | 2.7.1.48 | ERR1204071.contigs.RAST.CDS.496 | -
uridine kinase (ITP:Uridine) | ITP(3-) + Uridine → H+ + IDP(3-) + UMP | cytoplasm | 2.7.1.48 | ERR1204071.contigs.RAST.CDS.496 | -
yUMP synthetase | alpha-D-Ribose 5-phosphate + uracil ⇌ H2O + Pseudouridine 5-phosphate | cytoplasm | 4.2.1.70 | ((ERR1204071.contigs.RAST.CDS.775 or ERR1204071.contigs.RAST.CDS.2754 or ERR1204071.contigs.RAST.CDS.1480) and ERR1204071.contigs.RAST.CDS.2272) or unknown genes and ERR1204071.contigs.RAST.CDS.1136 and ERR1204071.contigs.RAST.CDS.2407 and ERR1204071.contigs.RAST.CDS.2404 and unknown gene) | -

Subsystem: Pyrimidine synthesis